One subsystem of AraRoot (ssbio/AraRoot), a genome-scale metabolic model of Arabidopsis thaliana: 9 reactions and 16 genes.
The model file names no subsystems; reactions are grouped by the subsystem or pathway that their identifiers have in BiGG, VMH, KEGG or MetaCyc, so a group may be only a fragment of its pathway.

reaction | equation | compartment | EC | gene rule | PMID
Formate:NADP+ oxidoreductase | NADP + Formate ⇌ H+ + NADPH + CO2 | compartment p | - | - | -
methanol:NAD+ oxidoreductase | NAD + Methanol ⇌ H+ + NADH + Formaldehyde | cytosol | - | - | -
methanol:NAD+ oxidoreductase | NAD + Methanol → H+ + NADH + Formaldehyde | compartment p | - | - | -
ATP:D-fructose-6-phosphate 1-phosphotransferase | D-fructose-6-phosphate + ATP → D-fructose-1,6-bisphosphate + ADP | cytosol | - | PFK5 or PFK3 or PFK1 or PFK6 or PFK2 or PFK7 or PFK4 | -
D-Fructose-1,6-bisphosphate 1-phosphohydrolase | H2O + D-fructose-1,6-bisphosphate → Phosphate + D-fructose-6-phosphate | cytosol | - | HCEF1 | -
D-Fructose-1,6-bisphosphate D-glyceraldehyde-3-phosphate-lyase | D-fructose-1,6-bisphosphate ⇌ Glyceraldehyde3-phosphate + Glycerone-phosphate | cytosol | - | PDE345 or FBA1 or FBA6 or FBA8 or FBA7 or FBA5 or FBA2 or FBA4 | -
ATP:D-fructose-6-phosphate 1-phosphotransferase | D-fructose-6-phosphate + ATP → D-fructose-1,6-bisphosphate + ADP | compartment p | - | PFK5 or PFK3 or PFK1 or PFK6 or PFK2 or PFK7 or PFK4 | -
D-Fructose-1,6-bisphosphate 1-phosphohydrolase | H2O + D-fructose-1,6-bisphosphate → Phosphate + D-fructose-6-phosphate | compartment p | - | HCEF1 | -
D-Fructose-1,6-bisphosphate D-glyceraldehyde-3-phosphate-lyase | D-fructose-1,6-bisphosphate ⇌ Glyceraldehyde3-phosphate + Glycerone-phosphate | compartment p | - | PDE345 or FBA1 or FBA6 or FBA8 or FBA7 or FBA5 or FBA2 or FBA4 | -

Genes: PFK5, PFK3, PFK1, PFK6, PFK2, PFK7, PFK4, HCEF1, PDE345, FBA1, FBA6, FBA8, FBA7, FBA5, FBA2, FBA4

Subsystem: Methane metabolism